Benzoate degradation in Clostridium sp. (strain SY8519)
Subsystem of Path2Models BMID000000141899, a genome-scale metabolic model of Clostridium sp. (strain SY8519). It holds 8 reactions and 14 genes.
The model assigns no subsystems; reactions are grouped by the KEGG pathway of their KEGG reaction, so a group may be only a fragment of its pathway. Arrows are two-way because the pipeline did not curate directions.

1. Acetyl-CoA:acetyl-CoA C-acetyltransferase (MNXR341_i), EC 2.3.1.16, 2.3.1.9
   CoA + acetoacetyl-CoA(4-) ⇌ 2 acetyl-CoA(4-)  (intracellular)
   Genes: CXIVA_00940 or CXIVA_10600 or CXIVA_14350 or CXIVA_14550 or CXIVA_16790
   KEGG R00238

2. acetaldehyde:NAD+ oxidoreductase (CoA-acetylating) (MNXR353_i), EC 1.2.1.10
   H(+) + NADH(2-) + acetyl-CoA(4-) ⇌ CoA + acetaldehyde + NAD(+)  (intracellular)
   KEGG R00228

3. (S)-3-Hydroxybutanoyl-CoA:NADP+ oxidoreductase (MNXR5688_i), EC 1.1.1.157, 1.1.1.35
   H(+) + acetoacetyl-CoA(4-) + NADPH ⇌ (S)-3-hydroxybutanoyl-CoA(4-) + NADP(+)  (intracellular)
   Genes: CXIVA_02430 or CXIVA_09410 or CXIVA_14540 or CXIVA_16800
   KEGG R01976

4. (S)-3-Hydroxybutanoyl-CoA hydro-lyase (MNXR1863_i), EC 4.2.1.-, 4.2.1.116, 4.2.1.17, 4.2.1.55
   H2O + crotonoyl-CoA(4-) ⇌ (S)-3-hydroxybutanoyl-CoA(4-)  (intracellular)
   Genes: CXIVA_05400 or MetaCyc_GHDR_1104_MONOMER
   KEGG R03026

5. 3-carboxy-2,5-dihydro-5-oxofuran-2-acetate lyase (decyclizing) (MNXR6758_i), EC 5.5.1.5
   3-carboxy-cis,cis-muconate(3-) ⇌ 2-(carboxylatomethyl)-5-oxo-2,5-dihydrofuran-2-ide-3-carboxylate  (intracellular)
   Genes: MetaCyc_GHDR_2232_MONOMER
   KEGG R03308

6. Glutaconyl-1-CoA carboxy-lyase (MNXR8533_i), EC 1.3.8.6, 4.1.1.70
   H(+) + trans-glutaconyl-CoA ⇌ CO(2) + crotonoyl-CoA(4-)  (intracellular)
   KEGG R03028

7. R02601 (MNXR3976_i), EC 4.2.1.-, 4.2.1.80
   H2O + 2-Hydroxy-2,4-pentadienoate ⇌ 4-hydroxy-2-oxopentanoate  (intracellular)
   Genes: MetaCyc_GHDR_1425_MONOMER
   KEGG R02601

8. cyclohexa-1,5-diene-1-carbonyl-CoA:ferredoxin oxidoreductase (aromatizing, ATP-forming) (MNXR6348_i), EC 1.3.7.8
   reduced ferredoxin + 2 H2O + benzoyl-CoA + 2 ATP ⇌ cyclohexa-1,5-diene-1-carbonyl-CoA(4-) + oxidized ferredoxin + 2 ADP + 2 phosphate  (intracellular)
   Genes: MetaCyc_GHDR_879_MONOMER
   KEGG R02451